One subsystem of AGORA2 Escherichia coli MP021017 5, a genome-scale metabolic model of Escherichia coli MP021017 5, version 2.01: 86 reactions and 74 genes.

1. 2,3-Cyclic UMP 3-nucleotidohydrolase, EC 3.1.4.16
   2,3-cyclic UMP(1-) + Water => 3-UMP(2-) + proton  (cytosol)
   Genes: ECMP0210175_RS23595 or WP_001688177.1
   MetaNetX MNXR34

2. 2,3-Cyclic CMP 3-nucleotidohydrolase, EC 3.1.4.16
   2,3-Cyclic CMP + Water => 3-cmp + proton  (cytosol)
   Genes: ECMP0210175_RS23595 or WP_001688177.1
   MetaNetX MNXR35

3. 2,3-Cyclic AMP 3-nucleotidohydrolase, EC 3.1.4.16
   2,3-Cyclic AMP + Water => 3-AMP(2-) + proton  (cytosol)
   Genes: WP_001688177.1 or ECMP0210175_RS23595
   MetaNetX MNXR36

4. 2,3-Cyclic GMP 3-nucleotidohydrolase, EC 3.1.4.16
   2,3-Cyclic GMP + Water => 3-GMP + proton  (cytosol)
   Genes: WP_001688177.1 or ECMP0210175_RS23595
   MetaNetX MNXR37

5. Adenylate Kinase, EC 2.7.4.3
   AMP + ATP <=> 2 ADP  (cytosol)
   Genes: 1116061.3.413_17.peg
   Rhea 12976; KEGG R00127; MetaNetX MNXR95450

6. Adentylate Kinase (GTP), EC 2.7.4.10, 2.7.4.4
   AMP + GTP <=> ADP + GDP  (cytosol)
   Genes: 1116061.3.413_17.peg
   MetaNetX MNXR95452

7. Adenylate Cyclase, EC 4.6.1.1
   ATP => 3,5-cyclic AMP(1-) + Diphosphate  (cytosol)
   Genes: (ECMP0210175_RS21445 or ECMP0210175_RS17355 or WP_001688093.1) or (WP_001688093.1 or ECMP0210175_RS21445 or ECMP0210175_RS17355)
   Rhea 15392; KEGG R00089; MetaNetX MNXR95444

8. 3, 5-Cyclic-Nucleotide Phosphodiesterase, EC 3.1.4.17, 3.1.4.53
   3,5-cyclic AMP(1-) + Water => AMP + proton  (cytosol)
   Genes: ECMP0210175_RS17245
   Rhea 25280; KEGG R00191; MetaNetX MNXR95886

9. ADPribose Diphosphatase, EC 3.6.1.13
   ADPribose + Water => AMP + 2 proton + alpha-D-Ribose 5-phosphate  (cytosol)
   Genes: WP_000917117.1 or ECMP0210175_RS17255
   MetaNetX MNXR95480

10. AMP nucleosidase, EC 3.2.2.4
   AMP + Water => Adenine + alpha-D-Ribose 5-phosphate  (cytosol)
   Genes: WP_001060244.1 or ECMP0210175_RS11445
   MetaNetX MNXR68363

11. adenine deaminase, EC 3.5.4.2
   Adenine + Water + proton => Hypoxanthine + Ammonium  (cytosol)
   Genes: ECMP0210175_RS20690 or WP_001411747.1
   Rhea 23691; KEGG R01244; MetaNetX MNXR95443

12. hypoxanthine dehydrogenase, EC 1.17.1.4
   Water + Hypoxanthine + Nicotinamide adenine dinucleotide => proton + Nicotinamide adenine dinucleotide - reduced + Xanthine  (cytosol)
   Genes: ECMP0210175_RS16030 or ECMP0210175_RS16035 or ECMP0210175_RS16040
   Rhea 24673; KEGG R01768; MetaNetX MNXR100747

13. Purine-Nucleoside Phosphorylase (Xanthosine), EC 2.4.2.-, 2.4.2.1
   hydrogenphosphate + xanthosine <=> alpha-D-Ribose 1-phosphate + Xanthine  (cytosol)
   Genes: ECMP0210175_RS00095 or ECMP0210175_RS03435 or (WP_000224877.1 or WP_001410720.1)
   Rhea 27641; KEGG R02297; MetaNetX MNXR103349

14. Purine-Nucleoside Phosphorylase (Adenosine), EC 2.4.2.1
   Adenosine + hydrogenphosphate <=> Adenine + alpha-D-Ribose 1-phosphate  (cytosol)
   Genes: ECMP0210175_RS00095 or ECMP0210175_RS03435 or (WP_000224877.1 or WP_001410720.1)
   Rhea 27645; KEGG R01561; MetaNetX MNXR103343

15. Ap4A hydrolase, EC 3.6.1.41
   P(1),P(4)-bis(5-adenosyl) tetraphosphate(4-) + Water => 2 ADP + 2 proton  (cytosol)
   Genes: ECMP0210175_RS00450
   MetaNetX MNXR734

16. 3, 5-Bisphosphate Nucleotidase, EC 3.1.3.7, 3.1.3.97
   Water + adenosine 3,5-bismonophosphate(4-) => AMP + hydrogenphosphate  (cytosol)
   Genes: ECMP0210175_RS23600
   Rhea 10043; KEGG R00188; MetaNetX MNXR96321

17. 3,5-Cyclic-nucleotide 5-nucleotidohydrolase
   3,5-Cyclic nucleotide + Water <=> Nucleoside 5-phosphate  (cytosol)
   Genes: ECMP0210175_RS17245

18. ATPcytidine 5-Phosphotransferase, EC 2.7.1.213, 2.7.1.48
   ATP + Cytidine => ADP + CMP + proton  (cytosol)
   Genes: ECMP0210175_RS11855 or WP_001474427.1 or (ECMP0210175_RS15645 or WP_001685426.1)
   Rhea 24677; KEGG R00513; MetaNetX MNXR97041

19. cytidine kinase (GTP), EC 2.7.1.213, 2.7.1.48
   Cytidine + GTP => CMP + GDP + proton  (cytosol)
   Genes: ECMP0210175_RS11855 or WP_001474427.1 or (WP_001685426.1 or ECMP0210175_RS15645)
   Rhea 28165; KEGG R00517; MetaNetX MNXR97042

20. Cytidylate Kinase (CMP), EC 2.7.4.14, 2.7.4.25
   ATP + CMP <=> ADP + CDP  (cytosol)
   Genes: ECMP0210175_RS04845 or WP_000125016.1
   Rhea 11603; KEGG R00512; MetaNetX MNXR97047

21. adenylate kinase (CTP)
   AMP + CTP <=> ADP + CDP  (cytosol)
   Genes: 1116061.3.413_17.peg

22. Nucleoside-Diphosphate Kinase (ATP:CDP), EC 2.7.4.6
   ATP + CDP <=> ADP + CTP  (cytosol)
   Genes: ECMP0210175_RS13915 or WP_000963837.1
   Rhea 25240; KEGG R00570; MetaNetX MNXR101936

23. dCTP deaminase, EC 3.5.4.13
   CTP + Water + proton => Ammonium + UTP  (cytosol)
   Genes: ECMP0210175_RS11850
   MetaNetX MNXR82167

24. CTP Synthase (NH3), EC 6.3.4.2
   ATP + Ammonium + UTP => ADP + CTP + 2 proton + hydrogenphosphate  (cytosol)
   Genes: ECMP0210175_RS15525 or (WP_000207683.1 or ECMP0210175_RS17955)
   Rhea 16600; KEGG R00571; MetaNetX MNXR96944

25. ribonucleoside-triphosphate reductase (CTP), EC 1.17.4.2
   CTP + Reduced thioredoxin => dCTP + Water + Oxidized thioredoxin  (cytosol)
   Genes: ECMP0210175_RS23710
   KEGG R02022; MetaNetX MNXR104076

26. adenylate kinase (dCTP)
   AMP + dCTP <=> ADP + dCDP  (cytosol)
   Genes: 1116061.3.413_17.peg

27. Cytidylate Kinase (dCMP), EC 2.7.4.13, 2.7.4.14, 2.7.4.25
   ATP + dCMP <=> ADP + dCDP  (cytosol)
   Genes: WP_000125016.1 or ECMP0210175_RS04845
   Rhea 25097; KEGG R01665; MetaNetX MNXR97053

28. Nucleoside-Diphosphate Kinase (ATP:dCDP), EC 2.7.4.6
   ATP + dCDP <=> ADP + dCTP  (cytosol)
   Genes: ECMP0210175_RS13915 or WP_000963837.1
   Rhea 27681; KEGG R02326; MetaNetX MNXR101939

29. dCTP deaminase, EC 3.5.4.13
   dCTP + Water + proton => dUTP + Ammonium  (cytosol)
   Genes: ECMP0210175_RS11850
   Rhea 22683; KEGG R02325; MetaNetX MNXR97201

30. adenylate kinase (dUTP)
   AMP + dUTP <=> ADP + dUDP  (cytosol)
   Genes: 1116061.3.413_17.peg

31. Nucleoside-Diphosphate Kinase (ATP:dUDP), EC 2.7.4.6
   ATP + dUDP <=> ADP + dUTP  (cytosol)
   Genes: ECMP0210175_RS13915 or WP_000963837.1
   Rhea 28585; KEGG R02331; MetaNetX MNXR101938

32. ATP:dUMP Phosphotransferase, EC 3.2.1.18
   ATP + dUMP <=> ADP + dUDP  (cytosol)
   Genes: ECMP0210175_RS20500 or WP_001295237.1 or ECMP0210175_RS22925
   MetaNetX MNXR70065

33. UTPcytidine 5-phosphotransferase, EC 2.7.1.48
   Cytidine + UTP => CMP + proton + UDP  (cytosol)
   Genes: ECMP0210175_RS11855 or WP_001474427.1 or (ECMP0210175_RS15645 or WP_001685426.1)
   MetaNetX MNXR73672

34. Nucleoside-Diphosphate Kinase (ATP:UDP), EC 2.7.4.6
   ATP + UDP <=> ADP + UTP  (cytosol)
   Genes: 1116061.3.2768_16.peg
   Rhea 25101; KEGG R00156; MetaNetX MNXR101935

35. ribonucleoside-triphosphate reductase (UTP), EC 1.17.4.2
   Reduced thioredoxin + UTP => dUTP + Water + Oxidized thioredoxin  (cytosol)
   Genes: ECMP0210175_RS23710
   KEGG R02023; MetaNetX MNXR104079

36. Uridine triphosphate:AMP phosphotransferase, EC 2.7.4.10
   AMP + UTP <=> ADP + UDP  (cytosol)
   Genes: 1116061.3.413_17.peg
   MetaNetX MNXR73615

37. Ribonucleoside-Diphosphate Reductase (CDP), EC 1.17.4.1
   CDP + Reduced thioredoxin => dCDP + Water + Oxidized thioredoxin  (cytosol)
   Genes: (ECMP0210175_RS26460 or ECMP0210175_RS12770) or (ECMP0210175_RS14875 and ECMP0210175_RS14865 and ECMP0210175_RS14870) or ECMP0210175_RS12765
   KEGG R02024; MetaNetX MNXR104064

38. Deoxyguanylate Kinase (dGMP:ATP), EC 2.7.4.12, 2.7.4.13, 2.7.4.8
   ATP + dGMP <=> ADP + dGDP  (cytosol)
   Genes: (ECMP0210175_RS22925 or WP_001295237.1 or ECMP0210175_RS20500) or (ECMP0210175_RS22925 or ECMP0210175_RS20500 or WP_001295237.1)
   Rhea 12700; KEGG R02090; MetaNetX MNXR97320

39. adenylate kinase (dGTP)
   AMP + dGTP <=> ADP + dGDP  (cytosol)
   Genes: 1116061.3.413_17.peg

40. Nucleoside-Diphosphate Kinase (ATP:dGDP), EC 2.7.4.6
   ATP + dGDP <=> ADP + dGTP  (cytosol)
   Genes: ECMP0210175_RS13915 or WP_000963837.1
   Rhea 27693; KEGG R01857; MetaNetX MNXR96118

41. Nucleoside triphosphate tripolyhydrolase, EC 3.1.5.1
   dGTP + Water => Deoxyguanosine + triphosphate(5-)  (cytosol)
   Genes: ECMP0210175_RS04005 or WP_000057067.1
   MetaNetX MNXR69563

42. adenylate kinase (Inorganic triphosphate), EC 2.7.4.3
   AMP + triphosphate(5-) <=> ADP + Diphosphate  (cytosol)
   Genes: WP_001220233.1 or ECMP0210175_RS02040
   MetaNetX MNXR480

43. Deoxyuridine Kinase (ATP:Deoxyuridine), EC 2.7.1.145, 2.7.1.21
   ATP + Deoxyuridine => ADP + dUMP + proton  (cytosol)
   Genes: (ECMP0210175_RS06940 or WP_001684856.1) or WP_001173673.1
   Rhea 28209; KEGG R02099; MetaNetX MNXR97817

44. Thymidylate Synthase, EC 2.1.1.45
   dUMP + 5,10-Methylenetetrahydrofolate => 7,8-Dihydrofolate + dTMP  (cytosol)
   Genes: 1116061.3.3133_20.peg
   KEGG R02101; MetaNetX MNXR104889

45. DTMP Kinase, EC 2.7.4.12, 2.7.4.13, 2.7.4.9
   ATP + dTMP => ADP + dTDP  (cytosol)
   Genes: ECMP0210175_RS06250 or WP_001257000.1
   Rhea 13520; KEGG R02094; MetaNetX MNXR97804

46. adenylate kinase (dTTP)
   AMP + dTTP <=> ADP + dTDP  (cytosol)
   Genes: 1116061.3.413_17.peg

47. Nucleoside-Diphosphate Kinase (ATP:dTDP), EC 2.7.4.6
   ATP + dTDP <=> ADP + dTTP  (cytosol)
   Genes: ECMP0210175_RS13915 or WP_000963837.1
   Rhea 27685; KEGG R02093; MetaNetX MNXR101937

48. Deoxyuridine Phosphorylase, EC 2.4.2.1, 2.4.2.2, 2.4.2.3, 2.4.2.4
   Deoxyuridine + hydrogenphosphate <=> 2-Deoxy-D-ribose 1-phosphate + uracil  (cytosol)
   Genes: ECMP0210175_RS00095 or (WP_001410720.1 or WP_000224877.1)
   Rhea 22827; KEGG R02484; MetaNetX MNXR97818

49. guanosine-5-triphosphate,3-diphosphate diphosphatase, EC 3.6.1.40
   Guanosine 3-diphosphate 5-triphosphate + Water => proton + hydrogenphosphate + Guanosine 3,5-bis(diphosphate)  (cytosol)
   Genes: WP_001411837.1 or ECMP0210175_RS21300
   MetaNetX MNXR69191

50. guanosine-3,5-bis(diphosphate) 3-diphosphatase, EC 3.1.7.2
   Water + Guanosine 3,5-bis(diphosphate) => GDP + Diphosphate  (cytosol)
   Genes: ECMP0210175_RS20510 or ECMP0210175_RS15545
   MetaNetX MNXR69771

51. Inosine hydrolase, EC 3.2.2.8
   Water + Inosine => Hypoxanthine + D-ribose  (cytosol)
   Genes: ECMP0210175_RS00340
   MetaNetX MNXR69281

52. Nucleoside-Diphosphate Kinase (ATP:GDP), EC 2.7.4.6
   ATP + GDP <=> ADP + GTP  (cytosol)
   Genes: ECMP0210175_RS13915 or WP_000963837.1
   Rhea 27689; KEGG R00330; MetaNetX MNXR96119

53. Nucleoside-Diphosphate Kinase (ATP:DIDP), EC 2.7.4.6
   ATP + dIDP <=> ADP + dITP(4-)  (cytosol)
   Genes: WP_000963837.1
   Rhea 30942; KEGG R03530; MetaNetX MNXR101934

54. ATP:nucleoside-phosphate phosphotransferase
   ATP + Nucleoside phosphate <=> ADP + Nucleoside diphosphate  (cytosol)
   Genes: ECMP0210175_RS22925 or WP_001295237.1 or ECMP0210175_RS20500

55. 5-Nucleotidase (dAMP), EC 3.1.3.5, 3.1.3.89
   dAMP(2-) + Water => 2-deoxyadenosine + hydrogenphosphate  (cytosol)
   Genes: ECMP0210175_RS02070
   Rhea 29374; KEGG R02088; MetaNetX MNXR102036

56. Deoxyadenosine Deaminase, EC 3.5.4.4
   2-deoxyadenosine + Water + proton => Deoxyinosine + Ammonium  (cytosol)
   Genes: WP_000567490.1 or ECMP0210175_RS09080
   Rhea 28193; KEGG R02556; MetaNetX MNXR97076

57. 5-Nucleotidase (AMP), EC 3.1.3.5
   AMP + Water => Adenosine + hydrogenphosphate  (cytosol)
   Genes: ECMP0210175_RS02070
   Rhea 29378; KEGG R00183; MetaNetX MNXR102037

58. Adenosine Kinase, EC 2.7.1.20, 2.7.1.74
   Adenosine + ATP => ADP + AMP + proton  (cytosol)
   Genes: ECMP0210175_RS00725 or WP_001269520.1
   Rhea 20827; KEGG R00185; MetaNetX MNXR95456

59. 5-Nucleotidase (dGMP), EC 3.1.3.5, 3.1.3.89
   dGMP + Water => Deoxyguanosine + hydrogenphosphate  (cytosol)
   Genes: ECMP0210175_RS02070
   Rhea 29382; KEGG R01968; MetaNetX MNXR102038

60. 3, 5-Cyclic-Nucleotide Phosphodiesterase, EC 3.1.4.17, 3.1.4.35
   3,5-cyclic GMP(1-) + Water => GMP + proton  (cytosol)
   Genes: ECMP0210175_RS17245
   Rhea 16960; KEGG R01234; MetaNetX MNXR100078

61. Guanylate Kinase (GMP:ATP), EC 2.7.4.8
   ATP + GMP <=> ADP + GDP  (cytosol)
   Genes: (ECMP0210175_RS22925 or WP_001295237.1 or ECMP0210175_RS20500) or (ECMP0210175_RS20500 or WP_001295237.1 or ECMP0210175_RS22925)
   Rhea 20783; KEGG R00332; MetaNetX MNXR100144

62. guanylate kinase (GMPdATP), EC 2.7.4.8
   dATP + GMP <=> dADP + GDP  (cytosol)
   Genes: ECMP0210175_RS22925 or WP_001295237.1 or ECMP0210175_RS20500
   MetaNetX MNXR69139

63. adenylate kinase (dATP)
   AMP + dATP <=> ADP + dADP  (cytosol)
   Genes: 1116061.3.413_17.peg

64. Nucleoside-Diphosphate Kinase (ATP:dADP), EC 2.7.4.6
   ATP + dADP <=> ADP + dATP  (cytosol)
   Genes: ECMP0210175_RS13915 or WP_000963837.1
   Rhea 27677; KEGG R01137; MetaNetX MNXR101940

65. ATP:AMP Phosphotransferase Ec:2.7.4.11
   ATP + dAMP(2-) <=> ADP + dADP  (cytosol)
   Genes: ECMP0210175_RS02040 or WP_001220233.1
   MetaNetX MNXR68634

66. GMP Reductase, EC 1.7.1.7
   GMP + 2 proton + Nicotinamide adenine dinucleotide phosphate - reduced => IMP + Nicotinamide adenine dinucleotide phosphate + Ammonium  (cytosol)
   Genes: 1116061.3.141.peg
   Rhea 17188; KEGG R01134; MetaNetX MNXR100382

67. Adenylosuccinate Synthase, EC 6.3.4.4
   L-aspartate + GTP + IMP => N6-(1,2-Dicarboxyethyl)-AMP + GDP + 2 proton + hydrogenphosphate  (cytosol)
   Genes: 1116061.3.4677.peg
   Rhea 15756; KEGG R01135; MetaNetX MNXR95495

68. IMP Dehydrogenase, EC 1.1.1.205
   Water + IMP + Nicotinamide adenine dinucleotide => proton + Nicotinamide adenine dinucleotide - reduced + Xanthosine 5-phosphate  (cytosol)
   Genes: 1116061.3.2757_19.peg
   Rhea 11711; KEGG R01130; MetaNetX MNXR100830

69. GMP Synthase, EC 6.3.5.2
   ATP + L-glutamine + Water + Xanthosine 5-phosphate => AMP + L-glutamate + GMP + 2 proton + Diphosphate  (cytosol)
   Genes: 1116061.3.2758_17.peg
   Rhea 11683; KEGG R01231; MetaNetX MNXR100384

70. 5-Nucleotidase (GMP), EC 3.1.3.5
   GMP + Water => Guanosine + hydrogenphosphate  (cytosol)
   Genes: ECMP0210175_RS02070
   Rhea 27717; KEGG R01227; MetaNetX MNXR100381

71. Guanosine ribohydrolase, EC 3.2.2.1
   Guanosine + Water => Guanine + D-ribose  (cytosol)
   Genes: ECMP0210175_RS00340
   MetaNetX MNXR69180

72. guanosine kinase, EC 2.7.1.73
   ATP + Guanosine => ADP + GMP + proton  (cytosol)
   Genes: ECMP0210175_RS02055
   MetaNetX MNXR2817

73. Guanosine Aminohydrolase, EC 3.5.4.15
   Guanosine + Water + proton <=> Ammonium + xanthosine  (cytosol)
   Genes: ECMP0210175_RS11645
   KEGG R02145; MetaNetX MNXR105466

74. Xanthosine hydrolase, EC 3.2.2.8
   Water + xanthosine => D-ribose + Xanthine  (cytosol)
   Genes: ECMP0210175_RS00340
   MetaNetX MNXR70077

75. 5-Nucleotidase (XMP), EC 3.1.3.5
   Water + Xanthosine 5-phosphate => hydrogenphosphate + xanthosine  (cytosol)
   Genes: ECMP0210175_RS02070
   Rhea 28533; KEGG R02719; MetaNetX MNXR102029

76. Ribonucleoside-Diphosphate Reductase (ADP), EC 1.17.4.1
   ADP + Reduced thioredoxin => dADP + Water + Oxidized thioredoxin  (cytosol)
   Genes: (ECMP0210175_RS26460 or ECMP0210175_RS12770) or (ECMP0210175_RS14870 and ECMP0210175_RS14865 and ECMP0210175_RS14875) or ECMP0210175_RS12765
   KEGG R02017; MetaNetX MNXR104060

77. Ribonucleoside-Diphosphate Reductase (GDP), EC 1.17.4.1
   GDP + Reduced thioredoxin => dGDP + Water + Oxidized thioredoxin  (cytosol)
   Genes: (ECMP0210175_RS12770 or ECMP0210175_RS26460) or (ECMP0210175_RS14875 and ECMP0210175_RS14865 and ECMP0210175_RS14870) or ECMP0210175_RS12765
   KEGG R02019; MetaNetX MNXR104062

78. Ribonucleoside-Diphosphate Reductase (UDP), EC 1.17.4.1
   Reduced thioredoxin + UDP => dUDP + Water + Oxidized thioredoxin  (cytosol)
   Genes: (ECMP0210175_RS26460 or ECMP0210175_RS12770) or (ECMP0210175_RS14865 and ECMP0210175_RS14875 and ECMP0210175_RS14870) or ECMP0210175_RS12765
   KEGG R02018; MetaNetX MNXR104066

79. ribonucleoside-triphosphate reductase (ATP), EC 1.17.4.2
   ATP + Reduced thioredoxin => dATP + Water + Oxidized thioredoxin  (cytosol)
   Genes: ECMP0210175_RS23710
   KEGG R02014; MetaNetX MNXR104070

80. ribonucleoside-triphosphate reductase (GTP), EC 1.17.4.2
   GTP + Reduced thioredoxin => dGTP + Water + Oxidized thioredoxin  (cytosol)
   Genes: ECMP0210175_RS23710
   KEGG R02020; MetaNetX MNXR104073

81. Sulfate Adenylyltransferase, EC 2.7.7.4
   ATP + proton + sulfate => 5-adenylyl sulfate(2-) + Diphosphate  (cytosol)
   Genes: 1116061.3.3037_9.peg or 1116061.3.3038_10.peg
   KEGG R00529; MetaNetX MNXR104240

82. Adenylyl-Sulfate Kinase, EC 2.7.1.25
   5-adenylyl sulfate(2-) + ATP => ADP + proton + Phosphoadenosine phosphosulfate  (cytosol)
   Genes: 1116061.3.3036.peg
   Rhea 24155; KEGG R00509; MetaNetX MNXR95159

83. Thymidine Kinase (ATP:Thymidine), EC 2.7.1.145, 2.7.1.21
   ATP + Thymidine => ADP + dTMP + proton  (cytosol)
   Genes: (WP_001684856.1 or ECMP0210175_RS06940) or WP_001173673.1
   KEGG R01567; MetaNetX MNXR104885

84. UMP Kinase, EC 2.7.4.14, 2.7.4.22, 2.7.4.4
   ATP + UMP <=> ADP + UDP  (cytosol)
   Genes: (ECMP0210175_RS02040 or WP_001220233.1) or (WP_001295237.1 or ECMP0210175_RS20500 or ECMP0210175_RS22925)
   KEGG R00158; MetaNetX MNXR105118

85. ITPcytidine 5-phosphotransferase, EC 2.7.4.14
   Cytidine + ITP(3-) => CMP + proton + IDP(3-)  (cytosol)
   Genes: (ECMP0210175_RS04845 or WP_000125016.1) or (ECMP0210175_RS15645 or WP_001685426.1)
   MetaNetX MNXR73711

86. Nucleoside-Diphosphate Kinase (ATP:IDP), EC 2.7.4.6
   ATP + IDP(3-) <=> ADP + ITP(3-)  (cytosol)
   Genes: ECMP0210175_RS13915 or WP_000963837.1
   Rhea 30350; KEGG R00722; MetaNetX MNXR101941

Subsystem: Nucleotide interconversion